iFX1172 (FengxuSysbio/eciFX1172): Purine metabolism
Organism: an organism or community that the file does not name
6 reactions and 4 genes.
The model file names no subsystems; reactions are grouped by the subsystem or pathway that their identifiers have in BiGG, VMH, KEGG or MetaCyc, so a group may be only a fragment of its pathway.

reaction | equation | compartment | EC | gene rule | PMID
Adenine phosphoribosyltransferase | 5-Amino-4-imidazolecarboxyamide + 5-Phospho-alpha-D-ribose 1-diphosphate => 5-Amino-1-(5-Phospho-D-ribosyl)imidazole-4-carboxamide + Diphosphate | cytoplasm | 2.4.2.7 | GA0070618_6475 | -
APS:ATP adenylyltransferase | Adenosine 5'-phosphosulfate + ATP => 5',5'''-diadenosinetetraphosphate + Sulfate | cytoplasm | 2.7.7.53 | GA0070618_6510 | -
allantoicase | Allantoate + H2O => (-)-Ureidoglycolate + Urea | cytoplasm | 3.5.3.4 | GA0070618_5363 | -
nucleoside-diphosphate kinase (ATP:IDP) | ATP + IDP => ADP + ITP | cytoplasm | 2.7.4.6 | - | -
Ureidoglycine aminohydrolase | H2O + (S)-Ureidoglycine => Ammonium + (-)-Ureidoglycolate | cytoplasm | 3.5.3.9 | - | -
urate:oxygen oxidoreductase | 5-Hydroxyisourate + Hydrogen peroxide => H2O + O2 + Urate | cytoplasm | 1.7.3.3 | GA0070618_5368 | -

Genes: GA0070618_6475, GA0070618_6510, GA0070618_5363, GA0070618_5368